NADH to fumarate electron transfer in an organism or community that the file does not name
Subsystem of B_wexlerae (DriesClose/Validation-PaRMMoSaHN), a genome-scale metabolic model of an organism or community that the file does not name. It holds 6 reactions and 3 genes.

reaction | equation | compartment | EC | gene rule | PMID
fumarate reductase | Fumarate + Menaquinol 8 -> Succinate + Menaquinone 8 | cytosol | 1.3.5.1 | (KMAKEL_05360 or KMAKEL_16890) and KMAKEL_10790 | -
fumarate reductase complex (i.e. FRD, involved in anaerobic respiration, repressed in aerobic respiration) | Succinate + Ubiquinone-8 -> Fumarate + Ubiquinol-8 | cytosol | 1.3.5.1 | KMAKEL_05360 or KMAKEL_16890 | -
fumarate reductase | Fumarate + 2-Demethylmenaquinol 8 -> Succinate + 2-Demethylmenaquinone 8 | cytosol | 1.3.5.1 | (KMAKEL_05360 or KMAKEL_16890) and KMAKEL_10790 | -
Succinic dehydrogenase | Succinate + Ubiquinone-6 -> Fumarate + Ubiquinol-6 | cytosol | 1.3.5.1 | KMAKEL_05360 or KMAKEL_16890 | -
succinate dehydrogenase (menaquinol 7:0 proton) | Fumarate [cytosol] + mql7 [extracellular space] <-> Succinate [cytosol] + Menaquinone 7 [extracellular space] | several | 1.3.5.1 | (KMAKEL_05360 or KMAKEL_16890) and KMAKEL_10790 | -
succinate dehydrogenase (methylmenaquinol 7: 0proton) | Fumarate [cytosol] + methymenaquinol 7 [extracellular space] -> Succinate [cytosol] + methylmenaquinone 7 [extracellular space] | several | 1.3.5.1 | (KMAKEL_05360 or KMAKEL_16890) and KMAKEL_10790 | -

Genes: KMAKEL_05360, KMAKEL_16890, KMAKEL_10790